Pathway: Nitrogen metabolism - Acinetobacter sp. ASP199
KEGG pathway acaq00910
Organism: Acinetobacter sp. ASP199 (Prokaryotes > Bacteria > other Gammaproteobacteria > Acinetobacter)
Derived from the reference map by orthology, which does not show that the pathway is active here.
Only part of this genome's gene assignments is listed here.
Class: Metabolism > Energy metabolism

Reactions:
  Nitrite => Ammonia. Ammonia + 3 NAD+ + 2 H2O <=> Nitrite + 3 NADH + 3 H+ (R00787, EC 1.7.1.4). Catalysed by nitrite reductase [NAD(P)H] large subunit: nirD (IHE35_07060).
  Nitrite => Ammonia. Ammonia + 3 NADP+ + 2 H2O <=> Nitrite + 3 NADPH + 3 H+ (R00789, EC 1.7.1.4). Catalysed by nitrite reductase [NAD(P)H] large subunit: nirD.
  L-Glutamate <=> Ammonia. L-Glutamate + NADP+ + H2O <=> 2-Oxoglutarate + Ammonia + NADPH + H+ (R00248, EC 1.4.1.13, 1.4.1.4). Catalysed by glutamate dehydrogenase (NADP+): gdhA (IHE35_04205); glutamate synthase (NADPH) large chain: gltB (IHE35_13170); glutamate synthase (NADPH) small chain: IHE35_13165.
  L-Glutamine => L-Glutamate. 2 L-Glutamate + NADP+ <=> L-Glutamine + 2-Oxoglutarate + NADPH + H+ (R00114, EC 1.4.1.13). Catalysed by glutamate synthase (NADPH) large chain: gltB; glutamate synthase (NADPH) small chain: IHE35_13165.
